AGORA2 Helicobacter pylori Hp P 28b: Lysine metabolism
Organism: Helicobacter pylori Hp P 28b
13 reactions and 17 genes.
Reactions are grouped by the subsystem they have in other AGORA2 strains.

1. Lysine biosynthesis AAA pathway 2/AcetylCoA to Lysine
   N2-Acetyl-L-aminoadipyl-delta-phosphate + NADPH => N2-Acetyl-L-aminoadipate semialdehyde + NADP+ + phosphate  (cytoplasm)
   Genes: AYS38_RS05650 or WP_000860885.1

2. N2-(D-1-carboxylethyl)-L-lysine:NADP+ oxidoreductase (L-lysine-forming)
   H2O + Lysopine + NADP+ <=> H+ + L-lysine + NADPH + Pyruvate  (cytoplasm)
   Genes: WP_000404484.1 or AYS38_RS05495

3. lysine decarboxylase, EC 4.1.1.18
   H+ + L-lysine => 1,5-Diaminopentane + CO2  (cytoplasm)
   Genes: WP_001158565.1 or AYS38_RS03655

4. 4-hydroxy-tetrahydrodipicolinate synthase
   L-Aspartate 4-semialdehyde + Pyruvate <=> 4-hydroxy-tetrahydrodipicolinate + H2O + H+  (cytoplasm)
   Genes: 992114.3.429.peg

5. 4-hydroxy-tetrahydrodipicolinate reductase
   4-hydroxy-tetrahydrodipicolinate + H+ + NADH <=> H2O + NAD+ + 2,3,4,5-Tetrahydrodipicolinate  (cytoplasm)
   Genes: 992114.3.485.peg

6. tetrahydrodipicolinate succinylase, EC 2.3.1.117
   H2O + Succinyl-CoA + 2,3,4,5-Tetrahydrodipicolinate => CoA + N-Succinyl-2-L-amino-6-oxoheptanedioate  (cytoplasm)
   Genes: 992114.3.588.peg

7. succinyldiaminopimelate transaminase, EC 2.6.1.17
   2-Oxoglutarate + N-Succinyl-LL-2,6-diaminoheptanedioate <=> L-glutamate + N-Succinyl-2-L-amino-6-oxoheptanedioate  (cytoplasm)
   Genes: 992114.3.586_9.peg

8. N6-(L-1,3-Dicarboxypropyl)-L-lysine:NAD+ oxidoreductase
   H2O + NAD+ + L-saccharopinate(1-) <=> L-allysine + L-glutamate + H+ + NADH  (cytoplasm)
   Genes: WP_000557657.1

9. N-acetyl-L,L-diaminopimelate deacetylase, EC 3.5.1.47
   H2O + N6-Acetyl-LL-2,6-diaminoheptanedioate <=> LL-2,6-Diaminoheptanedioate + Acetate  (cytoplasm)
   Genes: 992114.3.521_17.peg

10. diaminopimelate epimerase, EC 5.1.1.7
   LL-2,6-Diaminoheptanedioate <=> meso-2,6-Diaminoheptanedioate  (cytoplasm)
   Genes: WP_000232445.1 or AYS38_RS02525

11. diaminopimelate decarboxylase, EC 4.1.1.20
   meso-2,6-Diaminoheptanedioate + H+ => CO2 + L-lysine  (cytoplasm)
   Genes: 992114.3.425_21.peg

12. succinyl-diaminopimelate desuccinylase, EC 3.5.1.18
   H2O + N-Succinyl-LL-2,6-diaminoheptanedioate => LL-2,6-Diaminoheptanedioate + Succinate  (cytoplasm)
   Genes: 992114.3.210.peg

13. rxn01421
   2-oxoadipate(2-) + NAD+ + Ammonium <=> 2-aminomuconate(2-) + H2O + H+ + NADH  (cytoplasm)
   Genes: WP_001169303.1

Genes: 992114.3.485.peg, 992114.3.429.peg, AYS38_RS05650, WP_000860885.1, WP_000404484.1, AYS38_RS05495, 992114.3.521_17.peg, 992114.3.425_21.peg, WP_000232445.1, AYS38_RS02525, WP_001158565.1, AYS38_RS03655, WP_000557657.1, 992114.3.210.peg, 992114.3.586_9.peg, 992114.3.588.peg, WP_001169303.1